Gut microbiome atlas model msp_0800: Phenylalanine metabolism
Organism: Eggerthella sp. 51 9 & CAG:209 (metagenomic species pangenome msp_0800)
7 reactions.
The model file names no subsystems; reactions are grouped by the subsystem or pathway that their identifiers have in BiGG, VMH, KEGG or MetaCyc, so a group may be only a fragment of its pathway.

reaction | equation | compartment | EC | gene rule | PMID
rxn00493: L-Phenylalanine:2-oxoglutarate aminotransferase | 2-Oxoglutarate + L-Phenylalanine <-> L-Glutamate + Phenylpyruvate | cytosol | 2.6.1.1, 2.6.1.1, 2.6.1.9, 2.6.1.5, 2.6.1.57, 2.6.1.58, 2.6.1.9 | - | -
rxn01156: D-Phenylalanine:2-oxoglutarate aminotransferase | 2-Oxoglutarate + D-Phenylalanine <-> Phenylpyruvate + D-Glutamate | cytosol | 2.6.1.21 | - | -
rxn01610: Phenylpropanoate:NAD+ delta2-oxidoreductase | NADH + H+ + (E)-Cinnamate -> NAD + Phenylpropanoate | cytosol | 1.3.1.31 | - | -
rxn04597: 3-phenylpropanoate,NADH:oxygen oxidoreductase (2,3-hydroxylating) | NADH + O2 + H+ + Phenylpropanoate -> NAD + cis-3-(3-carboxyethyl)-3,5-cyclohexadiene-1,2-diol | cytosol | 1.14.12.19, 1.14.12.- | - | -
rxn01842: Phenylacetate:CoA ligase | ATP + CoA + PACT -> PPi + AMP + Phenylacetyl-CoA | cytosol | 6.2.1.30 | - | -
rxn04598: trans-Cinnamate,NADH:oxygen oxidoreductase (2,3-hydroxylating) | NADH + O2 + H+ + (E)-Cinnamate -> NAD + cis-3-(3-Carboxyethenyl)-3,5-cyclohexadiene-1,2-diol | cytosol | 1.14.12.19, 1.14.12.- | - | -
rxn04751: (3S)-3-hydroxyacyl-CoA hydro-lyase | H2O + 5-Carboxy-2-pentenoyl-CoA -> (3S)-3-Hydroxyadipyl-CoA | cytosol | 4.2.1.17 | - | -